AGORA 1.03 Prevotella conceptionensis 9403948: Urea cycle
Organism: Prevotella conceptionensis 9403948
3 reactions and 2 genes.

- L-Glutamate 5-semialdehyde => 1-Pyrroline-5-carboxylate + H2O + H+ in the cytosol. L-Glutamate 5-Semialdehyde Dehydratase (Spontaneous), encoded by unknown gene.
- H+ + Ornithine => CO2 + Putrescine in the cytosol. Ornithine Decarboxylase (EC 4.1.1.17), encoded by g.25401.CDS.2908.
- 2-oxoglutaramate + H2O => 2-Oxoglutarate + Ammonium in the cytosol. 2-Oxoglutaramate Amidohydrolase (EC 3.5.1.111, 3.5.1.3), encoded by g.25401.CDS.2393.